# De Novo Triacylglycerol Biosynthesis TG(10:0/i-16:0/20:0) (SMP0158904)

Organism: Bos taurus
Category: Metabolite Pathway / Metabolic
Propagated by homology from SMP0032186

## Reactions among these elements
1. Dihydroxyacetone phosphate + NADH => Glycerol 3-phosphate + NAD; catalyst: Glycerol-3-phosphate dehydrogenase [NAD(+)], cytoplasmic (GPD1)
2. Decanoyl-CoA + Glycerol 3-phosphate => Coenzyme A + LysoPA(10:0/0:0); catalyst: Glycerol-3-phosphate acyltransferase (GNPAT), glycerol-3-phosphate acyltransferase
3. LysoPA(10:0/0:0) + Isohexadecanoyl-CoA => Coenzyme A + PA(10:0/i-16:0); catalyst: 1-Acyl-sn-glycerol-3-phosphate acyltransferase (AGPAT1)
4. PA(10:0/i-16:0) + Water => DG(10:0/i-16:0/0:0) + Phosphate; catalyst: Phosphatidate phosphatase
5. DG(10:0/i-16:0/0:0) + Eicosanoyl-CoA => TG(10:0/i-16:0/20:0) + Coenzyme A; catalyst: Diacylglycerol O-acyltransferase

## Proteins
Glycerol-3-phosphate dehydrogenase [NAD(+)], cytoplasmic (GPD1, Q5EA88)

## Metabolites
Coenzyme A; Decanoyl-CoA; DG(10:0/i-16:0/0:0); Dihydroxyacetone phosphate; Eicosanoyl-CoA; Glycerol 3-phosphate; Hydrogen Ion; Isohexadecanoyl-CoA; LysoPA(10:0/0:0); NAD; NADH; PA(10:0/i-16:0); Phosphate; TG(10:0/i-16:0/20:0); Water

## Description
A triglyceride (TG, triacylglycerol, TAG, or triacylglyceride) is an ester derived from glycerol and three fatty acids. Triglycerides are the main constituents of body fat in humans and other animals, as well as vegetable fat. They are also present in the blood to enable the bidirectional transference of adipose fat and blood glucose from the liver, and are a major component of human skin oils. (Wikipedia) De novo biosynthesis of triglycerides is also known as the phosphatidic acid pathway, and it is mainly associated with the liver and adipose tissue. All membrane-localized enzymes are coloured dark green in the image. First, dihydroxyacetone phosphate (or glycerone phosphate) from glycolysis is used by the cytosolic enzyme glycerol-3-phosphate dehydrogenase [NAD(+)] to synthesize sn-glycerol 3-phosphate. Second, the mitochondrial outer membrane enzyme glycerol-3-phosphate acyltransferase esterifies an acyl-group to the sn-1 position of sn-glycerol 3-phosphate to form 1-acyl-sn-glycerol 3-phosphate (lysophosphatidic acid or LPA). The next three steps are localized to the endoplasmic reticulum membrane. The enzyme 1-acyl-sn-glycerol-3-phosphate acyltransferase converts LPA into phosphatidic acid (1,2-diacyl-sn-glycerol 3-phosphate) by esterifying an acyl-group to the sn-2 position of the glycerol backbone. Next, magnesium-dependent phosphatidate phosphatase catalyzes the conversion of phosphatidic acid into diacylglycerol. Last, the enzyme diacylglycerol O-acyltransferase synthesizes triacylglycerol from diacylglycerol and a fatty acyl-CoA.

## References
PMID 16305752, PMID 16276094, PMID 11860120, PMID 19393038, PMID 11827942, PMID 12077321